Methane metabolism in Aminobacterium colombiense DSM 12261
Subsystem of Aminobacterium_colombiense_DSM_12261_SEED_model (Waschina/gapseqEval), a genome-scale metabolic model of Aminobacterium colombiense DSM 12261. It holds 3 reactions and 3 genes.
The model file names no subsystems; reactions are grouped by the subsystem or pathway that their identifiers have in BiGG, VMH, KEGG or MetaCyc, so a group may be only a fragment of its pathway.

reaction | equation | compartment | EC | gene rule | PMID
rxn00545_c0: ATP:D-fructose-6-phosphate 1-phosphotransferase | ATP + D-fructose-6-phosphate ⇌ ADP + H+ + D-fructose-1,6-bisphosphate | cytosol_0 | 2.7.1.11 | fig|572547.3.peg.1533 | -
rxn00549_c0: D-Fructose-1,6-bisphosphate 1-phosphohydrolase | H2O + D-fructose-1,6-bisphosphate → Phosphate + D-fructose-6-phosphate | cytosol_0 | 3.1.3.11 | fig|572547.3.peg.1083 | -
rxn00786_c0: D fructose 1 6 bisphosphate D glyceraldehyde 3 phosphate lyase glycerone phosphate forming | D-fructose-1,6-bisphosphate ⇌ Glycerone-phosphate + Glyceraldehyde3-phosphate | cytosol_0 | 4.1.2.13 | fig|572547.3.peg.27 | -

Genes: fig|572547.3.peg.1533, fig|572547.3.peg.1083, fig|572547.3.peg.27